Mergem of CHO translated to metanetx (mergem v1.1.0) (natJimenez/eukaryo_methods): 4-hydroxy-2-nonenal detoxification
Organism: an organism or community that the file does not name
4 reactions and 43 genes.

- glutathione + 4-hydroxy-2-nonenal → (glutathion-S-yl)-4-hydroxy-2-nonenal in the cytosol. glutathione-4-hydroxy-2-nonenal S-transferase, encoded by gp_EGW__ONE____TWO____ONE____FIVE____FOUR______FOUR____SIX______ONE__ or gp_EGW__ZERO____SIX____SIX____ZERO____ONE______FOUR____SIX______ONE__ or gp_EGW__ONE____TWO____SEVEN____EIGHT____FOUR______FOUR____SIX______ONE__ or gp_EGW__ZERO____SEVEN____FIVE____ONE____NINE______FOUR____SIX______ONE__ or gp_EGW__ONE____FIVE____ONE____FOUR____SIX______FOUR____SIX______ONE__ or gp_EGW__ONE____TWO____THREE____SEVEN____ZERO______FOUR____SIX______ONE__ or gp_EGV__NINE____SIX____NINE____ZERO____FOUR______FOUR____SIX______ONE__ or gp_EGW__ONE____FOUR____FIVE____SEVEN____TWO______FOUR____SIX______ONE__ or gp_EGW__ONE____THREE____SEVEN____FOUR____NINE______FOUR____SIX______ONE__ or gp_EGV__NINE____THREE____NINE____EIGHT____EIGHT______FOUR____SIX______ONE__ or gp_EGW__ZERO____TWO____ZERO____NINE____FIVE______FOUR____SIX______ONE__ or gp_EGW__ZERO____SEVEN____SIX____FOUR____THREE______FOUR____SIX______ONE__ or gp_EGW__ONE____TWO____ONE____FIVE____THREE______FOUR____SIX______ONE__ or gp_EGV__NINE____TWO____SEVEN____SIX____FOUR______FOUR____SIX______ONE__ or gp_EGV__NINE____THREE____NINE____EIGHT____SEVEN______FOUR____SIX______ONE__ or gp_EGW__ZERO____SEVEN____SIX____FOUR____FOUR______FOUR____SIX______ONE__ or gp_EGW__ZERO____FOUR____FOUR____SEVEN____ZERO______FOUR____SIX______ONE__ or gp_EGW__ONE____TWO____THREE____SIX____NINE______FOUR____SIX______ONE__ or gp_EGW__ZERO____ONE____NINE____FIVE____FIVE______FOUR____SIX______ONE__ or gp_EGW__ZERO____EIGHT____THREE____EIGHT____SEVEN______FOUR____SIX______ONE__ or gp_EGV__NINE____TWO____NINE____TWO____FOUR______FOUR____SIX______ONE__ or gp_EGW__ZERO____FOUR____FOUR____SIX____EIGHT______FOUR____SIX______ONE__ or gp_EGW__ONE____THREE____SEVEN____FIVE____ONE______FOUR____SIX______ONE__ or gp_EGW__ZERO____TWO____FOUR____NINE____ZERO______FOUR____SIX______ONE__ or gp_EGV__NINE____ONE____NINE____FOUR____ZERO______FOUR____SIX______ONE__ or gp_EGW__ONE____TWO____ONE____FIVE____FIVE______FOUR____SIX______ONE__ or gp_EGV__NINE____TWO____SEVEN____SIX____FIVE______FOUR____SIX______ONE__ or gp_EGW__ONE____TWO____ONE____FIVE____SIX______FOUR____SIX______ONE__ or gp_EGW__ZERO____FIVE____NINE____THREE____ZERO______FOUR____SIX______ONE__ or gp_EGW__ONE____TWO____SEVEN____EIGHT____TWO______FOUR____SIX______ONE__ or gp_EGW__ZERO____NINE____FOUR____ZERO____ONE______FOUR____SIX______ONE__ or gp_EGW__ONE____TWO____SEVEN____EIGHT____THREE______FOUR____SIX______ONE__ or gp_EGW__ZERO____FOUR____FOUR____SIX____NINE______FOUR____SIX______ONE__.
- (glutathion-S-yl)-4-hydroxy-2-nonenal + H2O → S-(4-hydroxy-nonenal-3-yl)-L-cysteinylglycine + L-glutamate in the cytosol. RXN-13675, encoded by gp_EGW__ONE____TWO____ONE____FOUR____EIGHT______FOUR____SIX______ONE__ or gp_EGW__ONE____TWO____ONE____FOUR____NINE______FOUR____SIX______ONE__ or gp_EGW__ZERO____TWO____SEVEN____SIX____THREE______FOUR____SIX______ONE__.
- S-(4-hydroxy-nonenal-3-yl)-L-cysteinylglycine + H2O → S-(4-hydroxy-nonenal-3-yl)-L-cysteine + glycine in the cytosol. RXN-13677, no gene assigned.
- S-(4-hydroxy-nonenal-3-yl)-L-cysteine + acetyl-CoA → 4-hydroxy-2-nonenal-N-acetyl-L-cysteine + CoA + H+ in the cytosol. cysteine-S-4-hydroxy-2-nonenal N-acetyltransferase, encoded by gp_EGW__ZERO____TWO____NINE____THREE____THREE______FOUR____SIX______ONE__ or gp_EGW__ZERO____NINE____NINE____FIVE____ZERO______FOUR____SIX______ONE__ or gp_EGW__ZERO____NINE____NINE____FOUR____SIX______FOUR____SIX______ONE__ or gp_EGW__ZERO____TWO____NINE____THREE____FOUR______FOUR____SIX______ONE__ or gp_EGW__ZERO____NINE____NINE____FOUR____NINE______FOUR____SIX______ONE__ or gp_EGW__ZERO____TWO____NINE____THREE____FIVE______FOUR____SIX______ONE__ or gp_EGW__ZERO____TWO____NINE____THREE____TWO______FOUR____SIX______ONE__.